A KEGG organism pathway
Organism: Pseudarthrobacter defluvii (Prokaryotes > Bacteria > Actinomycetota > Pseudarthrobacter)
Genes are placed on KEGG's reference pathway by orthology. The organism may not use every step.
Only part of this genome's gene assignments is listed here. (part 3 of 8)

## Reaction sequence 36
Step 3: From the substrate of step 1: Octanoyl-[acp] <=> [Glycine cleavage system H]-N6-octanoyl-L-lysine. Octanoyl-[acp] + Glycine cleavage system H <=> [Glycine cleavage system H]-N6-octanoyl-L-lysine + Acyl-carrier protein (R12428, EC 2.3.1.181). Catalysed by lipoyl(octanoyl) transferase: lipB.
Step 4: [Glycine cleavage system H]-N6-octanoyl-L-lysine <=> Dihydrolipoylprotein. [Glycine cleavage system H]-N6-octanoyl-L-lysine + [Fe-S] cluster scaffold protein carrying a [4Fe-4S]2+ cluster + 2 S-Adenosyl-L-methionine + 2 Reduced [2Fe-2S] ferredoxin + 8 H+ <=> Dihydrolipoylprotein + [Fe-S] cluster scaffold protein + 2 Hydrogen sulfide + 4 Fe2+ + 2 L-Methionine + 2 5'-Deoxyadenosine + 2 Oxidized [2Fe-2S] ferredoxin (R12424, EC 2.8.1.8). Catalysed by lipoyl synthase: lipA.

## Reaction sequence 37
Step 1: 3-Phospho-D-glycerate <=> 3-Phosphonooxypyruvate. 3-Phospho-D-glycerate + NAD+ <=> 3-Phosphonooxypyruvate + NADH + H+ (R01513, EC 1.1.1.95). Catalysed by D-3-phosphoglycerate dehydrogenase / 2-oxoglutarate reductase: JCQ34_11445, JCQ34_14730.
Step 2: 3-Phosphonooxypyruvate <=> O-Phospho-L-serine. O-Phospho-L-serine + 2-Oxoglutarate <=> 3-Phosphonooxypyruvate + L-Glutamate (R04173, EC 2.6.1.52). Catalysed by phosphoserine aminotransferase: JCQ34_03810.
Step 3: O-Phospho-L-serine <=> L-Serine. O-Phospho-L-serine + H2O <=> L-Serine + Orthophosphate (R00582, EC 3.1.3.3). Catalysed by phosphoserine phosphatase: serB (JCQ34_09345).

## Reaction sequence 38
Step 1: Dimethylallyl diphosphate + Isopentenyl diphosphate <=> Geranyl diphosphate. Dimethylallyl diphosphate + Isopentenyl diphosphate <=> Diphosphate + Geranyl diphosphate (R01658, EC 2.5.1.1). Catalysed by geranylgeranyl diphosphate synthase, type I: JCQ34_07515; geranylgeranyl diphosphate synthase, type II: JCQ34_14695.
Step 2: Geranyl diphosphate + Isopentenyl diphosphate <=> trans,trans-Farnesyl diphosphate. Geranyl diphosphate + Isopentenyl diphosphate <=> Diphosphate + trans,trans-Farnesyl diphosphate (R02003, EC 2.5.1.10). Catalysed by geranylgeranyl diphosphate synthase, type I: JCQ34_07515; geranylgeranyl diphosphate synthase, type II: JCQ34_14695.
Step 3: trans,trans-Farnesyl diphosphate + Isopentenyl diphosphate <=> Geranylgeranyl diphosphate. trans,trans-Farnesyl diphosphate + Isopentenyl diphosphate <=> Diphosphate + Geranylgeranyl diphosphate (R02061, EC 2.5.1.29). Catalysed by geranylgeranyl diphosphate synthase, type I: JCQ34_07515; geranylgeranyl diphosphate synthase, type II: JCQ34_14695.

## Reaction sequence 39
Step 1: L-Glutamate <=> L-Glutamyl 5-phosphate. ATP + L-Glutamate <=> ADP + L-Glutamyl 5-phosphate (R00239, EC 2.7.2.11). Catalysed by glutamate 5-kinase: JCQ34_10745.
Step 2: L-Glutamyl 5-phosphate <=> L-Glutamate 5-semialdehyde. L-Glutamate 5-semialdehyde + Orthophosphate + NADP+ <=> L-Glutamyl 5-phosphate + NADPH + H+ (R03313, EC 1.2.1.41). Catalysed by glutamate-5-semialdehyde dehydrogenase: JCQ34_10740.
Step 3: L-Glutamate 5-semialdehyde <=> (S)-1-Pyrroline-5-carboxylate. L-Glutamate 5-semialdehyde <=> (S)-1-Pyrroline-5-carboxylate + H2O (R03314). Non-enzymatic.
Step 4: (S)-1-Pyrroline-5-carboxylate <=> L-Proline. L-Proline + NADP+ <=> (S)-1-Pyrroline-5-carboxylate + NADPH + H+ (R01251, EC 1.5.1.2). Catalysed by pyrroline-5-carboxylate reductase: JCQ34_15865.

## Reaction sequence 40
Step 1: Nitrate <=> Nitrite. Nitrite + Acceptor + H2O <=> Nitrate + Reduced acceptor (R00798, EC 1.7.99.-). Catalysed by assimilatory nitrate reductase electron transfer subunit: JCQ34_06145; nitrate reductase / nitrite oxidoreductase, alpha subunit: JCQ34_13855; nitrate reductase / nitrite oxidoreductase, beta subunit: narH (JCQ34_13860); assimilatory nitrate reductase catalytic subunit: JCQ34_06150; nitrate reductase gamma subunit: narI (JCQ34_13870). Alternatively: Nitrate + Hydroquinone <=> Nitrite + Quinone + H2O (R09497, EC 1.7.5.1). Catalysed by nitrate reductase / nitrite oxidoreductase, alpha subunit: JCQ34_13855; nitrate reductase / nitrite oxidoreductase, beta subunit: narH; nitrate reductase gamma subunit: narI.
Step 2: Nitrite <=> Ammonia. Ammonia + 3 NAD+ + 2 H2O <=> Nitrite + 3 NADH + 3 H+ (R00787, EC 1.7.1.15). Catalysed by nitrite reductase (NADH) large subunit: nirB (JCQ34_06110); nitrite reductase (NADH) small subunit: nirD (JCQ34_06115).

## Reaction sequence 41
Step 1: Carbamoyl phosphate + L-Ornithine <=> L-Citrulline. Carbamoyl phosphate + L-Ornithine <=> Orthophosphate + L-Citrulline (R01398, EC 2.1.3.3). Catalysed by ornithine carbamoyltransferase: argF (JCQ34_07215).
Step 2: L-Citrulline + L-Aspartate <=> N-(L-Arginino)succinate. ATP + L-Citrulline + L-Aspartate <=> AMP + Diphosphate + N-(L-Arginino)succinate (R01954, EC 6.3.4.5). Catalysed by argininosuccinate synthase: JCQ34_07225.
Step 3: N-(L-Arginino)succinate <=> L-Arginine + Fumarate. N-(L-Arginino)succinate <=> Fumarate + L-Arginine (R01086, EC 4.3.2.1). Catalysed by argininosuccinate lyase: argH (JCQ34_07230).

## Reaction sequence 42
Step 1: D-Fructose 6-phosphate <=> D-Mannose 6-phosphate. D-Mannose 6-phosphate <=> D-Fructose 6-phosphate (R00772, EC 5.3.1.8). Catalysed by mannose-6-phosphate isomerase: manA (JCQ34_05865).
Step 2: D-Mannose 6-phosphate <=> D-Mannose 1-phosphate (R01818, EC 5.4.2.8). Catalysed by phosphomannomutase: JCQ34_03270, JCQ34_06120.
Step 3: D-Mannose 1-phosphate <=> GDP-mannose. GTP + D-Mannose 1-phosphate <=> Diphosphate + GDP-mannose (R00885, EC 2.7.7.13). Catalysed by mannose-1-phosphate guanylyltransferase: JCQ34_05605.

## Reaction sequence 43
Step 1: L-Serine <=> O-Acetyl-L-serine. L-Serine + Acetyl-CoA <=> O-Acetyl-L-serine + CoA (R00586, EC 2.3.1.30). Catalysed by serine O-acetyltransferase: cysE (JCQ34_11050).
Step 2: O-Acetyl-L-serine + Hydrogen sulfide <=> L-Cysteine. O-Acetyl-L-serine + Hydrogen sulfide <=> L-Cysteine + Acetate (R00897, EC 2.5.1.47). Catalysed by cysteine synthase: cysK (JCQ34_11045), JCQ34_11940.

## Reaction sequence 44
Step 1: Acetyl-CoA <=> Acetyl phosphate. Acetyl-CoA + Orthophosphate <=> CoA + Acetyl phosphate (R00230, EC 2.3.1.8). Catalysed by phosphate acetyltransferase: pta (JCQ34_15415).
Step 2: Acetyl phosphate <=> Acetate. ATP + Acetate <=> ADP + Acetyl phosphate (R00315, EC 2.7.2.1). Catalysed by acetate kinase: JCQ34_15400.

## Reaction sequence 45
Step 1: Starch <=> D-Glucose 1-phosphate. Starch + Orthophosphate <=> Amylose + D-Glucose 1-phosphate (R02111, EC 2.4.1.1). Catalysed by glycogen phosphorylase: glgP (JCQ34_03515); 4-alpha-glucanotransferase: malQ (JCQ34_01625); glycogen debranching enzyme: glgX (JCQ34_03495).
Step 2: D-Glucose 1-phosphate <=> D-Glucose 6-phosphate (R08639, EC 5.4.2.2). Catalysed by phosphoglucomutase: JCQ34_00875.

## Reaction sequence 46
Step 1: L-Proline <=> (S)-1-Pyrroline-5-carboxylate. L-Proline + Quinone <=> (S)-1-Pyrroline-5-carboxylate + Hydroquinone (R01253, EC 1.5.5.2). Catalysed by RHH-type transcriptional regulator, proline utilization regulon repressor / proline dehydrogenase / delta 1-pyrroline-5-carboxylate dehydrogenase: JCQ34_17955.
Step 2: (S)-1-Pyrroline-5-carboxylate <=> L-Glutamate 5-semialdehyde. L-Glutamate 5-semialdehyde <=> (S)-1-Pyrroline-5-carboxylate + H2O (R03314). Non-enzymatic.
Step 3: L-Glutamate 5-semialdehyde <=> L-Glutamate. L-Glutamate 5-semialdehyde + NADP+ + H2O <=> L-Glutamate + NADPH + H+ (R13148, EC 1.2.1.88). Catalysed by RHH-type transcriptional regulator, proline utilization regulon repressor / proline dehydrogenase / delta 1-pyrroline-5-carboxylate dehydrogenase: JCQ34_17955.

## Reaction sequence 47 (genes listed for only part of it)
Step 1: Palmitoyl-CoA <=> trans-Hexadec-2-enoyl-CoA. Palmitoyl-CoA + FAD <=> trans-Hexadec-2-enoyl-CoA + FADH2 (R01279, EC 1.3.3.6). Catalysed by acyl-CoA oxidase: JCQ34_09420.
Step 2: trans-Hexadec-2-enoyl-CoA <=> (S)-3-Hydroxyhexadecanoyl-CoA. (S)-3-Hydroxyhexadecanoyl-CoA <=> trans-Hexadec-2-enoyl-CoA + H2O (R04738, EC 4.2.1.17). Catalysed by enoyl-CoA hydratase: JCQ34_02365.
Step 3: (S)-3-Hydroxyhexadecanoyl-CoA <=> 3-Oxopalmitoyl-CoA. Reaction R04737.
Step 4: 3-Oxopalmitoyl-CoA <=> Tetradecanoyl-CoA + Acetyl-CoA. Tetradecanoyl-CoA + Acetyl-CoA <=> CoA + 3-Oxopalmitoyl-CoA (R03991, EC 2.3.1.16). Catalysed by acetyl-CoA acyltransferase: JCQ34_07975.
Step 5: Tetradecanoyl-CoA <=> trans-Tetradec-2-enoyl-CoA. Tetradecanoyl-CoA + FAD <=> trans-Tetradec-2-enoyl-CoA + FADH2 (R03990, EC 1.3.3.6). Catalysed by acyl-CoA oxidase: JCQ34_09420.
Step 6: trans-Tetradec-2-enoyl-CoA <=> (S)-3-Hydroxytetradecanoyl-CoA. (S)-3-Hydroxytetradecanoyl-CoA <=> trans-Tetradec-2-enoyl-CoA + H2O (R04740, EC 4.2.1.17). Catalysed by enoyl-CoA hydratase: JCQ34_02365.
Step 7: (S)-3-Hydroxytetradecanoyl-CoA <=> 3-Oxotetradecanoyl-CoA. Reaction R04739.
Step 8: 3-Oxotetradecanoyl-CoA <=> Lauroyl-CoA + Acetyl-CoA. Lauroyl-CoA + Acetyl-CoA <=> CoA + 3-Oxotetradecanoyl-CoA (R03858, EC 2.3.1.16). Catalysed by acetyl-CoA acyltransferase: JCQ34_07975.
Step 9: Lauroyl-CoA <=> 2-trans-Dodecenoyl-CoA. Lauroyl-CoA + FAD <=> 2-trans-Dodecenoyl-CoA + FADH2 (R03857, EC 1.3.3.6). Catalysed by acyl-CoA oxidase: JCQ34_09420.
Step 10: 2-trans-Dodecenoyl-CoA <=> (S)-3-Hydroxydodecanoyl-CoA. (S)-3-Hydroxydodecanoyl-CoA <=> 2-trans-Dodecenoyl-CoA + H2O (R04170, EC 4.2.1.17). Catalysed by enoyl-CoA hydratase: JCQ34_02365.
Step 11: (S)-3-Hydroxydodecanoyl-CoA <=> 3-Oxododecanoyl-CoA. Reaction R04741.
Step 12: 3-Oxododecanoyl-CoA <=> Decanoyl-CoA + Acetyl-CoA. Decanoyl-CoA + Acetyl-CoA <=> CoA + 3-Oxododecanoyl-CoA (R04742, EC 2.3.1.16). Catalysed by acetyl-CoA acyltransferase: JCQ34_07975.
Step 13: Decanoyl-CoA <=> trans-Dec-2-enoyl-CoA. Decanoyl-CoA + FAD <=> trans-Dec-2-enoyl-CoA + FADH2 (R04754, EC 1.3.3.6). Catalysed by acyl-CoA oxidase: JCQ34_09420.
Step 14: trans-Dec-2-enoyl-CoA <=> (S)-Hydroxydecanoyl-CoA. (S)-Hydroxydecanoyl-CoA <=> trans-Dec-2-enoyl-CoA + H2O (R04744, EC 4.2.1.17). Catalysed by enoyl-CoA hydratase: JCQ34_02365.
Step 15: (S)-Hydroxydecanoyl-CoA <=> 3-Oxodecanoyl-CoA. Reaction R04743.
Step 16: 3-Oxodecanoyl-CoA <=> Octanoyl-CoA + Acetyl-CoA. Octanoyl-CoA + Acetyl-CoA <=> CoA + 3-Oxodecanoyl-CoA (R03778, EC 2.3.1.16). Catalysed by acetyl-CoA acyltransferase: JCQ34_07975.
Step 17: Octanoyl-CoA <=> trans-Oct-2-enoyl-CoA. Octanoyl-CoA + FAD <=> trans-Oct-2-enoyl-CoA + FADH2 (R03777, EC 1.3.3.6). Catalysed by acyl-CoA oxidase: JCQ34_09420.
Step 18: trans-Oct-2-enoyl-CoA <=> (S)-3-Hydroxyoctanoyl-CoA. (S)-3-Hydroxyoctanoyl-CoA <=> trans-Oct-2-enoyl-CoA + H2O (R04746, EC 4.2.1.17). Catalysed by enoyl-CoA hydratase: JCQ34_02365.
Step 19: (S)-3-Hydroxyoctanoyl-CoA <=> 3-Oxooctanoyl-CoA. Reaction R04745.
Step 20: 3-Oxooctanoyl-CoA <=> Hexanoyl-CoA + Acetyl-CoA. Hexanoyl-CoA + Acetyl-CoA <=> CoA + 3-Oxooctanoyl-CoA (R04747, EC 2.3.1.16). Catalysed by acetyl-CoA acyltransferase: JCQ34_07975.
Step 21: Hexanoyl-CoA <=> trans-Hex-2-enoyl-CoA. Hexanoyl-CoA + FAD <=> trans-Hex-2-enoyl-CoA + FADH2 (R04751, EC 1.3.3.6). Catalysed by acyl-CoA oxidase: JCQ34_09420.
Step 22: trans-Hex-2-enoyl-CoA <=> (S)-Hydroxyhexanoyl-CoA. (S)-Hydroxyhexanoyl-CoA <=> trans-Hex-2-enoyl-CoA + H2O (R04749, EC 4.2.1.17). Catalysed by enoyl-CoA hydratase: JCQ34_02365.
Step 23: (S)-Hydroxyhexanoyl-CoA <=> 3-Oxohexanoyl-CoA. Reaction R04748.
Step 24: 3-Oxohexanoyl-CoA <=> Butanoyl-CoA + Acetyl-CoA. Acetyl-CoA + Butanoyl-CoA <=> CoA + 3-Oxohexanoyl-CoA (R01177, EC 2.3.1.16, 2.3.1.9). Catalysed by acetyl-CoA C-acetyltransferase: JCQ34_01675, JCQ34_02405, JCQ34_09250, JCQ34_09430, JCQ34_13615; acetyl-CoA acyltransferase: JCQ34_07975.
Step 25: Butanoyl-CoA <=> Crotonoyl-CoA. Butanoyl-CoA + FAD <=> FADH2 + Crotonoyl-CoA (R01175, EC 1.3.3.6). Catalysed by acyl-CoA oxidase: JCQ34_09420.
Step 26: Crotonoyl-CoA <=> (S)-3-Hydroxybutanoyl-CoA. (S)-3-Hydroxybutanoyl-CoA <=> Crotonoyl-CoA + H2O (R03026, EC 4.2.1.150, 4.2.1.17). Catalysed by enoyl-CoA hydratase: JCQ34_02365; short-chain-enoyl-CoA hydratase: JCQ34_15490.
Step 27: (S)-3-Hydroxybutanoyl-CoA <=> Acetoacetyl-CoA. Reaction R01975.
Step 28: Acetoacetyl-CoA <=> Acetyl-CoA. 2 Acetyl-CoA <=> CoA + Acetoacetyl-CoA (R00238, EC 2.3.1.16, 2.3.1.9). Catalysed by acetyl-CoA C-acetyltransferase: JCQ34_01675, JCQ34_02405, JCQ34_09250, JCQ34_09430, JCQ34_13615; acetyl-CoA acyltransferase: JCQ34_07975.

## Reaction sequence 48 (genes listed for only part of it)
Step 1: L-Glutamate <=> L-Glutamyl-tRNA(Glu). tRNA(Glu) + L-Glutamate + ATP <=> L-Glutamyl-tRNA(Glu) + Diphosphate + AMP (R05578, EC 6.1.1.17). Catalysed by glutamyl-tRNA synthetase: JCQ34_11400, gluQRS (JCQ34_18590).
Step 2: L-Glutamyl-tRNA(Glu) <=> (S)-4-Amino-5-oxopentanoate. Reaction R04109 (JCQ34_12630), as in step 1 of reaction sequence 13.
Step 3: (S)-4-Amino-5-oxopentanoate <=> 5-Aminolevulinate. Reaction R02272 (hemL), as in step 2 of reaction sequence 13.
Step 4: 5-Aminolevulinate <=> Porphobilinogen. Reaction R00036 (hemB), as in step 3 of reaction sequence 13.
Step 5: Porphobilinogen <=> Hydroxymethylbilane. Reaction R00084 (hemC), as in step 4 of reaction sequence 13.
Step 6: Hydroxymethylbilane <=> Uroporphyrinogen III. Reaction R03165 (JCQ34_06100, JCQ34_12595), as in step 5 of reaction sequence 13.
Step 7: Uroporphyrinogen III <=> Coproporphyrinogen III. Uroporphyrinogen III <=> Coproporphyrinogen III + 4 CO2 (R03197, EC 4.1.1.37). Catalysed by uroporphyrinogen decarboxylase: hemE (JCQ34_12625).
Step 8: Coproporphyrinogen III <=> Protoporphyrinogen IX. Reaction R03220 or R06895.
Step 9: Protoporphyrinogen IX <=> Protoporphyrin. Protoporphyrinogen IX + 3 Oxygen <=> Protoporphyrin + 3 Hydrogen peroxide (R03222, EC 1.3.3.4). Catalysed by protoporphyrinogen/coproporphyrinogen III oxidase: hemG (JCQ34_12620). Alternatively: Protoporphyrinogen IX + 3 Quinone <=> Protoporphyrin + 3 Hydroquinone (R09489, EC 1.3.5.3). Catalysed by menaquinone-dependent protoporphyrinogen oxidase: JCQ34_18585.
Step 10: Protoporphyrin <=> Heme. Protoporphyrin + Fe2+ <=> Heme + 2 H+ (R00310, EC 4.98.1.1). Catalysed by protoporphyrin/coproporphyrin ferrochelatase: JCQ34_12605.

## Reaction sequence 49 (genes listed for only part of it)
Step 1: L-Aspartate <=> 4-Phospho-L-aspartate. Reaction R00480 (JCQ34_02645), as in step 1 of reaction sequence 9.
Step 2: 4-Phospho-L-aspartate <=> L-Aspartate 4-semialdehyde. Reaction R02291 (asd), as in step 2 of reaction sequence 9.
Step 3: L-Aspartate 4-semialdehyde <=> L-Homoserine. Reaction R01773 (JCQ34_00605, JCQ34_11865), as in step 3 of reaction sequence 18. Alternatively: Reaction R01775 (JCQ34_00605, JCQ34_11865), as in step 3 of reaction sequence 18.
Step 4: L-Homoserine <=> O-Succinyl-L-homoserine. Succinyl-CoA + L-Homoserine <=> CoA + O-Succinyl-L-homoserine (R01777, EC 2.3.1.46). Catalysed by homoserine O-acetyltransferase/O-succinyltransferase: JCQ34_06410.
Step 5: O-Succinyl-L-homoserine <=> L-Cystathionine. O-Succinyl-L-homoserine + L-Cysteine <=> L-Cystathionine + Succinate (R03260, EC 2.5.1.48). Catalysed by cystathionine gamma-synthase: JCQ34_03430, JCQ34_13960.
Step 6: From the product of step 3: L-Homoserine <=> O-Phospho-L-homoserine. Reaction R01771 (JCQ34_11855), as in step 4 of reaction sequence 18.
Step 7: O-Phospho-L-homoserine <=> L-Cystathionine. Reaction R13363.
Step 8: L-Cystathionine <=> L-Homocysteine. Reaction R01286.
Step 9: L-Homocysteine <=> L-Methionine. 5-Methyltetrahydrofolate + L-Homocysteine <=> Tetrahydrofolate + L-Methionine (R00946, EC 2.1.1.13). Catalysed by 5-methyltetrahydrofolate--homocysteine methyltransferase: metH (JCQ34_18110). Alternatively: 5-Methyltetrahydropteroyltri-L-glutamate + L-Homocysteine <=> Tetrahydropteroyltri-L-glutamate + L-Methionine (R04405, EC 2.1.1.14). Catalysed by 5-methyltetrahydropteroyltriglutamate--homocysteine methyltransferase: JCQ34_02490, metE (JCQ34_10625).

## Reaction sequence 50 (genes listed for only part of it)
Step 1: Acetyl-CoA <=> Pyruvate. Reaction R01196 or R10866.
Step 2: Pyruvate <=> Phosphoenolpyruvate. ATP + Pyruvate + H2O <=> AMP + Phosphoenolpyruvate + Orthophosphate (R00199, EC 2.7.9.2). Catalysed by pyruvate, water dikinase: JCQ34_00465, JCQ34_00470, ppsA (JCQ34_04665), ppsA (JCQ34_10440).
Step 3: Phosphoenolpyruvate <=> Oxaloacetate. Orthophosphate + Oxaloacetate <=> H2O + Phosphoenolpyruvate + CO2 (R00345, EC 4.1.1.31). Catalysed by phosphoenolpyruvate carboxylase: ppc (JCQ34_02895).
  Alternative to steps 2-3: Pyruvate <=> Oxaloacetate. ATP + Pyruvate + HCO3- <=> ADP + Orthophosphate + Oxaloacetate (R00344, EC 6.4.1.1). Catalysed by pyruvate carboxylase: JCQ34_07460.
Step 4: Oxaloacetate <=> (S)-Malate. Reaction R00342.
Step 5: (S)-Malate <=> Fumarate. Reaction R01082 (JCQ34_05840), as in step 9 of reaction sequence 4.
Step 6: Fumarate <=> Succinate. Reaction R02164 (JCQ34_05590, JCQ34_05585, sdhC, JCQ34_05595), as in step 8 of reaction sequence 4.
Step 7: Succinate <=> Succinyl-CoA. Reaction R00405 (sucD, sucC), as in step 7 of reaction sequence 4.
Step 8: Succinyl-CoA <=> 2-Oxoglutarate. Reaction R01197.
Step 9: 2-Oxoglutarate <=> Isocitrate. Reaction R00267 (JCQ34_05420), as in step 3 of reaction sequence 4.
Step 10: Isocitrate <=> cis-Aconitate. Reaction R01900 (JCQ34_07925), as in step 2 of reaction sequence 4.
Step 11: cis-Aconitate <=> Citrate. Reaction R01325 (JCQ34_07925), as in step 2 of reaction sequence 4.
Step 12: Citrate <=> (3S)-Citryl-CoA. Reaction R01322.
Step 13: (3S)-Citryl-CoA <=> Oxaloacetate + Acetyl-CoA. Reaction R00354.

## Reaction sequence 51 (genes listed for only part of it)
Step 1: GTP <=> 2,5-Diamino-6-(5-phospho-D-ribosylamino)pyrimidin-4(3H)-one. GTP + 4 H2O <=> Formate + 2,5-Diamino-6-(5-phospho-D-ribosylamino)pyrimidin-4(3H)-one + 2 Orthophosphate (R00425, EC 3.5.4.25). Catalysed by GTP cyclohydrolase II: ribA (JCQ34_08130).
Step 2: 2,5-Diamino-6-(5-phospho-D-ribosylamino)pyrimidin-4(3H)-one <=> 5-Amino-6-(5'-phosphoribosylamino)uracil. 2,5-Diamino-6-(5-phospho-D-ribosylamino)pyrimidin-4(3H)-one + H2O <=> 5-Amino-6-(5'-phosphoribosylamino)uracil + Ammonia (R03459, EC 3.5.4.26). Catalysed by diaminohydroxyphosphoribosylaminopyrimidine deaminase / 5-amino-6-(5-phosphoribosylamino)uracil reductase: ribD (JCQ34_08115).
Step 3: 5-Amino-6-(5'-phosphoribosylamino)uracil <=> 5-Amino-6-(5'-phospho-D-ribitylamino)uracil. 5-Amino-6-(5'-phospho-D-ribitylamino)uracil + NADP+ <=> 5-Amino-6-(5'-phosphoribosylamino)uracil + NADPH + H+ (R03458, EC 1.1.1.193). Catalysed by diaminohydroxyphosphoribosylaminopyrimidine deaminase / 5-amino-6-(5-phosphoribosylamino)uracil reductase: ribD.
Step 4: 5-Amino-6-(5'-phospho-D-ribitylamino)uracil <=> 5-Amino-6-(1-D-ribitylamino)uracil. Reaction R07280.
Step 5: New starting compound: D-Ribulose 5-phosphate <=> L-3,4-Dihydroxybutan-2-one 4-phosphate. D-Ribulose 5-phosphate <=> L-3,4-Dihydroxybutan-2-one 4-phosphate + Formate (R07281, EC 4.1.99.12). Catalysed by 3,4-dihydroxy 2-butanone 4-phosphate synthase: ribB (JCQ34_08125).
Step 6: 5-Amino-6-(1-D-ribitylamino)uracil + L-3,4-Dihydroxybutan-2-one 4-phosphate <=> 6,7-Dimethyl-8-(D-ribityl)lumazine. 5-Amino-6-(1-D-ribitylamino)uracil + L-3,4-Dihydroxybutan-2-one 4-phosphate <=> 6,7-Dimethyl-8-(D-ribityl)lumazine + 2 H2O + Orthophosphate (R04457, EC 2.5.1.78). Catalysed by 6,7-dimethyl-8-ribityllumazine synthase: JCQ34_08135.
Step 7: 6,7-Dimethyl-8-(D-ribityl)lumazine <=> Riboflavin. 2 6,7-Dimethyl-8-(D-ribityl)lumazine <=> Riboflavin + 5-Amino-6-(1-D-ribitylamino)uracil (R00066, EC 2.5.1.9). Catalysed by riboflavin synthase: JCQ34_08120.
Step 8: Riboflavin <=> FMN. ATP + Riboflavin <=> ADP + FMN (R00549, EC 2.7.1.26). Catalysed by riboflavin kinase / FMN adenylyltransferase: JCQ34_06865.
Step 9: FMN <=> FAD. ATP + FMN <=> Diphosphate + FAD (R00161, EC 2.7.7.2). Catalysed by riboflavin kinase / FMN adenylyltransferase: JCQ34_06865.

## Reaction sequence 52 (genes listed for only part of it)
Step 1: L-Glutamyl-tRNA(Glu) <=> (S)-4-Amino-5-oxopentanoate. Reaction R04109 (JCQ34_12630), as in step 1 of reaction sequence 13.
Step 2: (S)-4-Amino-5-oxopentanoate <=> 5-Aminolevulinate. Reaction R02272 (hemL), as in step 2 of reaction sequence 13.
Step 3: 5-Aminolevulinate <=> Porphobilinogen. Reaction R00036 (hemB), as in step 3 of reaction sequence 13.
Step 4: Porphobilinogen <=> Hydroxymethylbilane. Reaction R00084 (hemC), as in step 4 of reaction sequence 13.
Step 5: Hydroxymethylbilane <=> Uroporphyrinogen III. Reaction R03165 (JCQ34_06100, JCQ34_12595), as in step 5 of reaction sequence 13.
Step 6: Uroporphyrinogen III <=> Coproporphyrinogen III. Reaction R03197 (hemE), as in step 7 of reaction sequence 48.
Step 7: Coproporphyrinogen III <=> Coproporphyrin III. Coproporphyrinogen III + 3 Oxygen <=> Coproporphyrin III + 3 Hydrogen peroxide (R04178, EC 1.3.3.15). Catalysed by protoporphyrinogen/coproporphyrinogen III oxidase: hemG.
Step 8: Coproporphyrin III <=> Fe-coproporphyrin III. Fe-coproporphyrin III + 2 H+ <=> Coproporphyrin III + Fe2+ (R11329, EC 4.99.1.9). Catalysed by protoporphyrin/coproporphyrin ferrochelatase: JCQ34_12605.
Step 9: Fe-coproporphyrin III <=> Heme. Reaction R11522.

## Reaction sequence 53 (genes listed for only part of it)
Step 1: L-Leucine <=> 4-Methyl-2-oxopentanoate. L-Leucine + 2-Oxoglutarate <=> 4-Methyl-2-oxopentanoate + L-Glutamate (R01090, EC 2.6.1.42). Catalysed by branched-chain amino acid aminotransferase: JCQ34_11420.
Step 2: 4-Methyl-2-oxopentanoate + Enzyme N6-(lipoyl)lysine => [Dihydrolipoyllysine-residue (2-methylpropanoyl)transferase] S-(3-methylbutanoyl)dihydrolipoyllysine. 4-Methyl-2-oxopentanoate + Thiamin diphosphate <=> 3-Methyl-1-hydroxybutyl-ThPP + CO2 (R07601, EC 1.2.4.4). Catalysed by 2-oxoisovalerate dehydrogenase E1 component subunit alpha: pdhA (JCQ34_06675), pdhA (JCQ34_14600), pdhA (JCQ34_18790); 2-oxoisovalerate dehydrogenase E1 component subunit beta: JCQ34_06680, JCQ34_14595, JCQ34_18785. Then: 3-Methyl-1-hydroxybutyl-ThPP + Enzyme N6-(lipoyl)lysine <=> [Dihydrolipoyllysine-residue (2-methylpropanoyl)transferase] S-(3-methylbutanoyl)dihydrolipoyllysine + Thiamin diphosphate (R07602, EC 1.2.4.4). Catalysed by 2-oxoisovalerate dehydrogenase E1 component subunit alpha: pdhA; 2-oxoisovalerate dehydrogenase E1 component subunit beta: JCQ34_06680, JCQ34_14595, JCQ34_18785.
Step 3: [Dihydrolipoyllysine-residue (2-methylpropanoyl)transferase] S-(3-methylbutanoyl)dihydrolipoyllysine <=> 3-Methylbutanoyl-CoA + Enzyme N6-(dihydrolipoyl)lysine. 3-Methylbutanoyl-CoA + Enzyme N6-(dihydrolipoyl)lysine <=> CoA + [Dihydrolipoyllysine-residue (2-methylpropanoyl)transferase] S-(3-methylbutanoyl)dihydrolipoyllysine (R04097, EC 2.3.1.168). Catalysed by 2-oxoisovalerate dehydrogenase E2 component (dihydrolipoyl transacylase): JCQ34_06685, JCQ34_14590, JCQ34_18780.
Step 4: Enzyme N6-(dihydrolipoyl)lysine <=> Enzyme N6-(lipoyl)lysine. Reaction R07618 (lpdA), as in step 6 of reaction sequence 4.
Step 5: From the product of step 3: 3-Methylbutanoyl-CoA <=> 3-Methylcrotonyl-CoA. Reaction R04095.
Step 6: 3-Methylcrotonyl-CoA <=> 3-Methylglutaconyl-CoA. ATP + 3-Methylcrotonyl-CoA + HCO3- <=> ADP + Orthophosphate + 3-Methylglutaconyl-CoA (R04138, EC 6.4.1.4). Catalysed by 3-methylcrotonyl-CoA carboxylase alpha subunit: JCQ34_06700; 3-methylcrotonyl-CoA carboxylase beta subunit: JCQ34_06695.
Step 7: 3-Methylglutaconyl-CoA <=> (S)-3-Hydroxy-3-methylglutaryl-CoA. Reaction R02085.
Step 8: (S)-3-Hydroxy-3-methylglutaryl-CoA <=> Acetoacetate. (S)-3-Hydroxy-3-methylglutaryl-CoA <=> Acetyl-CoA + Acetoacetate (R01360, EC 4.1.3.4). Catalysed by hydroxymethylglutaryl-CoA lyase: JCQ34_02115.

## Reaction sequence 54 (genes listed for only part of it)
Step 1: Chorismate <=> Isochorismate (R01717, EC 5.4.4.2). Catalysed by menaquinone-specific isochorismate synthase: JCQ34_14285.
Step 2: Isochorismate <=> 2-Succinyl-5-enolpyruvyl-6-hydroxy-3-cyclohexene-1-carboxylate. Isochorismate + 2-Oxoglutarate <=> 2-Succinyl-5-enolpyruvyl-6-hydroxy-3-cyclohexene-1-carboxylate + CO2 (R08165, EC 2.2.1.9). Catalysed by 2-succinyl-5-enolpyruvyl-6-hydroxy-3-cyclohexene-1-carboxylate synthase: menD (JCQ34_14305).
Step 3: 2-Succinyl-5-enolpyruvyl-6-hydroxy-3-cyclohexene-1-carboxylate <=> (1R,6R)-6-Hydroxy-2-succinylcyclohexa-2,4-diene-1-carboxylate. Reaction R08166.
Step 4: (1R,6R)-6-Hydroxy-2-succinylcyclohexa-2,4-diene-1-carboxylate <=> 2-Succinylbenzoate. 2-Succinylbenzoate + H2O <=> (1R,6R)-6-Hydroxy-2-succinylcyclohexa-2,4-diene-1-carboxylate (R04031, EC 4.2.1.113). Catalysed by o-succinylbenzoate synthase: JCQ34_14320.
Step 5: 2-Succinylbenzoate <=> 2-Succinylbenzoyl-CoA. ATP + 2-Succinylbenzoate + CoA <=> AMP + Diphosphate + 2-Succinylbenzoyl-CoA (R04030, EC 6.2.1.26). Catalysed by o-succinylbenzoate---CoA ligase: JCQ34_15540.
Step 6: 2-Succinylbenzoyl-CoA <=> 1,4-Dihydroxy-2-naphthoyl-CoA. 2-Succinylbenzoyl-CoA <=> 1,4-Dihydroxy-2-naphthoyl-CoA + H2O (R07263, EC 4.1.3.36). Catalysed by naphthoate synthase: JCQ34_15535.
Step 7: 1,4-Dihydroxy-2-naphthoyl-CoA <=> 1,4-Dihydroxy-2-naphthoate. Reaction R07262.
Step 8: 1,4-Dihydroxy-2-naphthoate + all-trans-Polyprenyl diphosphate <=> Demethylmenaquinol. all-trans-Polyprenyl diphosphate + 1,4-Dihydroxy-2-naphthoate <=> Demethylmenaquinol + Diphosphate + CO2 (R10757, EC 2.5.1.74). Catalysed by 1,4-dihydroxy-2-naphthoate polyprenyltransferase: JCQ34_15545.
Step 9: Demethylmenaquinol <=> Menaquinol. Demethylmenaquinol + S-Adenosyl-L-methionine <=> Menaquinol + S-Adenosyl-L-homocysteine (R09736, EC 2.1.1.163). Catalysed by demethylmenaquinone methyltransferase / 2-methoxy-6-polyprenyl-1,4-benzoquinol methylase: JCQ34_14280.

## Reaction sequence 55 (genes listed for only part of it)
Step 1: Phenylacetic acid <=> Phenylacetyl-CoA. ATP + Phenylacetic acid + CoA <=> AMP + Diphosphate + Phenylacetyl-CoA (R02539, EC 6.2.1.30). Catalysed by phenylacetate-CoA ligase: paaF (JCQ34_15425).
Step 2: Phenylacetyl-CoA <=> 2-(1,2-Epoxy-1,2-dihydrophenyl)acetyl-CoA. Phenylacetyl-CoA + Oxygen + NADPH + H+ <=> 2-(1,2-Epoxy-1,2-dihydrophenyl)acetyl-CoA + H2O + NADP+ (R09838, EC 1.14.13.149). Catalysed by ring-1,2-phenylacetyl-CoA epoxidase subunit PaaA: paaA (JCQ34_14890); ring-1,2-phenylacetyl-CoA epoxidase subunit PaaB: paaB (JCQ34_14885); ring-1,2-phenylacetyl-CoA epoxidase subunit PaaC: paaC (JCQ34_14880); ring-1,2-phenylacetyl-CoA epoxidase subunit PaaD: paaJ (JCQ34_14875); ring-1,2-phenylacetyl-CoA epoxidase subunit PaaE: paaK (JCQ34_14870).
Step 3: 2-(1,2-Epoxy-1,2-dihydrophenyl)acetyl-CoA <=> 2-Oxepin-2(3H)-ylideneacetyl-CoA. Reaction R09837.
Step 4: 2-Oxepin-2(3H)-ylideneacetyl-CoA <=> 3-Oxo-5,6-dehydrosuberyl-CoA semialdehyde. 2-Oxepin-2(3H)-ylideneacetyl-CoA + H2O <=> 3-Oxo-5,6-dehydrosuberyl-CoA semialdehyde (R09836, EC 3.3.2.12). Catalysed by oxepin-CoA hydrolase / 3-oxo-5,6-dehydrosuberyl-CoA semialdehyde dehydrogenase: paaZ (JCQ34_15445).
Step 5: 3-Oxo-5,6-dehydrosuberyl-CoA semialdehyde <=> 3-Oxo-5,6-dehydrosuberyl-CoA. 3-Oxo-5,6-dehydrosuberyl-CoA semialdehyde + NADP+ + H2O <=> 3-Oxo-5,6-dehydrosuberyl-CoA + NADPH + H+ (R09820, EC 1.2.1.91). Catalysed by oxepin-CoA hydrolase / 3-oxo-5,6-dehydrosuberyl-CoA semialdehyde dehydrogenase: paaZ.
Step 6: 3-Oxo-5,6-dehydrosuberyl-CoA <=> 5-Carboxy-2-pentenoyl-CoA. Reaction R09839.
Step 7: 5-Carboxy-2-pentenoyl-CoA <=> (3S)-3-Hydroxyadipyl-CoA. 5-Carboxy-2-pentenoyl-CoA + H2O <=> (3S)-3-Hydroxyadipyl-CoA (R06942, EC 4.2.1.17). Catalysed by enoyl-CoA hydratase: JCQ34_02365.
Step 8: (3S)-3-Hydroxyadipyl-CoA <=> 3-Oxoadipyl-CoA. (3S)-3-Hydroxyadipyl-CoA + NAD+ <=> 3-Oxoadipyl-CoA + NADH + H+ (R06941, EC 1.1.1.157). Catalysed by 3-hydroxybutyryl-CoA dehydrogenase: JCQ34_02400, JCQ34_03975, JCQ34_09285, JCQ34_15485.
Step 9: 3-Oxoadipyl-CoA <=> Succinyl-CoA. Succinyl-CoA + Acetyl-CoA <=> CoA + 3-Oxoadipyl-CoA (R00829, EC 2.3.1.16). Catalysed by acetyl-CoA acyltransferase: JCQ34_07975.

## Reaction sequence 56 (genes listed for only part of it)
Step 1: L-Lysine <=> 5-Aminopentanamide. L-Lysine + Oxygen <=> 5-Aminopentanamide + CO2 + H2O (R00449, EC 1.13.12.2). Catalysed by lysine 2-monooxygenase: JCQ34_05505.
Step 2: 5-Aminopentanamide <=> 5-Aminopentanoate. Reaction R02273.
Step 3: 5-Aminopentanoate <=> 5-Oxopentanoate. 5-Aminopentanoate + 2-Oxoglutarate <=> 5-Oxopentanoate + L-Glutamate (R02274, EC 2.6.1.48). Catalysed by 4-aminobutyrate aminotransferase / (S)-3-amino-2-methylpropionate transaminase / 5-aminovalerate transaminase: gabT.
Step 4: 5-Oxopentanoate <=> Glutarate. 5-Oxopentanoate + NAD+ + H2O <=> Glutarate + NADH + H+ (R02401, EC 1.2.1.20). Catalysed by succinate-semialdehyde dehydrogenase / glutarate-semialdehyde dehydrogenase: JCQ34_04405, JCQ34_05965, JCQ34_08020, JCQ34_17695.

Name of this pathway: Metabolic pathways - Pseudarthrobacter defluvii
KEGG pathway pdel01100
